One subsystem of ecModel (SysBioChalmers/EnzymeConstrained_humanModels), a genome-scale metabolic model of Homo sapiens: 8 reactions and 6 genes.

1. HMR_6396
   dehydroascorbic acid + NADPH => ascorbate + NADP+  (cytosol)
   Genes: GLRX2 or GLRX

2. (arm)
   D-glucurono-6,3-lactone + 2 H2O + NAD+ => pmet_HMR_8349  (cytosol)
   Genes: ALDH3A2 or ALDH1B1 or ALDH9A1 or ALDH7A1

3. (No1)
   7.9365e-05 prot_P51648 [extracellular] + pmet_HMR_8349 [cytosol] => D-glucarate [cytosol] + 3 H+ [cytosol] + NADH [cytosol]
   Genes: ALDH3A2

4. (No2)
   7.9365e-05 prot_P30837 [extracellular] + pmet_HMR_8349 [cytosol] => D-glucarate [cytosol] + 3 H+ [cytosol] + NADH [cytosol]
   Genes: ALDH1B1

5. (No3)
   7.9365e-05 prot_P49189 [extracellular] + pmet_HMR_8349 [cytosol] => D-glucarate [cytosol] + 3 H+ [cytosol] + NADH [cytosol]
   Genes: ALDH9A1

6. (No4)
   7.9365e-05 prot_P49419 [extracellular] + pmet_HMR_8349 [cytosol] => D-glucarate [cytosol] + 3 H+ [cytosol] + NADH [cytosol]
   Genes: ALDH7A1

7. HMR_8345
   D-glucurono-6,3-lactone + H2O => glucuronate + H+  (endoplasmic reticulum)

8. (reversible)
   glucuronate + H+ => D-glucurono-6,3-lactone + H2O  (endoplasmic reticulum)

Subsystem: Ascorbate and aldarate metabolism